One subsystem of Path2Models BMID000000140612, a genome-scale metabolic model of Rhodobacter sphaeroides (strain ATCC 17023 / 2.4.1 / NCIB 8253 / DSM 158): 23 reactions and 58 genes.
The model assigns no subsystems; reactions are grouped by the KEGG pathway of their KEGG reaction, so a group may be only a fragment of its pathway. Arrows are two-way because the pipeline did not curate directions.

1. D-fructose-1,6-bisphosphate D-glyceraldehyde-3-phosphate-lyase (glycerone-phosphate-forming), EC 4.1.2.13
   D-fructofuranose 1,6-bisphosphate(4-) <-> D-glyceraldehyde 3-phosphate + glycerone phosphate  (intracellular)
   Genes: RSP_1283 or RSP_3270 or RSP_4045 or MetaCyc_GJAS_3148_MONOMER or MetaCyc_GJAS_3399_MONOMER or MetaCyc_GJAS_1106_MONOMER or MetaCyc_GJAS_2964_MONOMER

2. D-glyceraldehyde-3-phosphate:NAD+ oxidoreductase (phosphorylating), EC 1.2.1.12, 1.2.1.13, 1.2.1.59
   H(+) + NADH(2-) + 3-phosphonato-D-glyceroyl phosphate(4-) <-> D-glyceraldehyde 3-phosphate + NAD(+) + phosphate  (intracellular)
   Genes: RSP_2959 or RSP_3269 or RSP_4211 or MetaCyc_GJAS_3398_MONOMER or MetaCyc_GJAS_1587_MONOMER or MetaCyc_GJAS_4302_MONOMER

3. D-glyceraldehyde-3-phosphate aldose-ketose-isomerase, EC 5.3.1.1
   glycerone phosphate <-> D-glyceraldehyde 3-phosphate  (intracellular)
   Genes: RSP_1947 or MetaCyc_GJAS_545_MONOMER

4. Sedoheptulose-7-phosphate:D-glyceraldehyde-3-phosphate glycolaldehyde transferase, EC 2.2.1.1
   sedoheptulose 7-phosphate(2-) + D-glyceraldehyde 3-phosphate <-> D-xylulose 5-phosphate(2-) + D-ribose 5-phosphate  (intracellular)
   Genes: RSP_2956 or RSP_3268 or MetaCyc_GJAS_3397_MONOMER or MetaCyc_GJAS_1584_MONOMER

5. D-ribose-5-phosphate aldose-ketose-isomerase, EC 5.3.1.20, 5.3.1.6
   D-ribulose 5-phosphate(2-) <-> D-ribose 5-phosphate  (intracellular)
   Genes: RSP_0359 or MetaCyc_GJAS_2018_MONOMER

6. D-Ribulose-5-phosphate 3-epimerase, EC 5.1.3.1
   D-xylulose 5-phosphate(2-) <-> D-ribulose 5-phosphate(2-)  (intracellular)
   Genes: RSP_2864 or MetaCyc_GJAS_1411_MONOMER

7. ATP:D-ribulose-5-phosphate 1-phosphotransferase, EC 2.7.1.19
   H(+) + D-ribulose 1,5-bisphosphate(4-) + ADP <-> D-ribulose 5-phosphate(2-) + ATP  (intracellular)
   Genes: RSP_1284 or RSP_3267 or MetaCyc_GJAS_3396_MONOMER or MetaCyc_GJAS_2965_MONOMER

8. D-Fructose 6-phosphate:D-glyceraldehyde-3-phosphate glycolaldehyde transferase, EC 2.2.1.1
   D-xylulose 5-phosphate(2-) + D-erythrose 4-phosphate(2-) <-> D-glyceraldehyde 3-phosphate + beta-D-fructofuranose 6-phosphate(2-)  (intracellular)
   Genes: RSP_2956 or RSP_3268 or MetaCyc_GJAS_3397_MONOMER or MetaCyc_GJAS_1584_MONOMER

9. D-glyceraldehyde-3-phosphate:NADP+ oxidoreductase (phosphorylating), EC 1.2.1.13, 1.2.1.59
   H(+) + 3-phosphonato-D-glyceroyl phosphate(4-) + NADPH <-> NADP(+) + D-glyceraldehyde 3-phosphate + phosphate  (intracellular)
   Genes: RSP_2959 or RSP_3269 or RSP_4211 or MetaCyc_GJAS_1587_MONOMER

10. (S)-Malate:NADP+ oxidoreductase(oxaloacetate-decarboxylating), EC 1.1.1.38, 1.1.1.39, 1.1.1.40, 4.1.1.3
   CO(2) + pyruvate + NADPH <-> NADP(+) + (S)-malate  (intracellular)
   Genes: RSP_1217 or RSP_1593 or MetaCyc_GJAS_2898_MONOMER

11. (S)-malate:NAD+ oxidoreductase, EC 1.1.1.299, 1.1.1.37, 1.1.1.38
   H(+) + NADH(2-) + oxaloacetate <-> NAD(+) + (S)-malate  (intracellular)
   Genes: RSP_0968 or MetaCyc_GJAS_2645_MONOMER

12. (S)-malate:NAD+ oxidoreductase (decarboxylating), EC 1.1.1.38, 1.1.1.39, 1.1.1.40, 4.1.1.3
   NAD(+) + (S)-malate <-> NADH(2-) + CO(2) + pyruvate  (intracellular)
   Genes: RSP_1217 or RSP_1593 or MetaCyc_GJAS_2898_MONOMER or MetaCyc_GJAS_178_MONOMER

13. ATP:oxaloacetate carboxy-lyase (transphosphorylating;phosphoenolpyruvate-forming), EC 4.1.1.49
   CO(2) + ADP + phosphoenolpyruvate <-> ATP + oxaloacetate  (intracellular)
   Genes: RSP_1680 or MetaCyc_GJAS_271_MONOMER

14. L-Aspartate:2-oxoglutarate aminotransferase, EC 2.6.1.1
   oxaloacetate + L-glutamate <-> 2-oxoglutarate + L-aspartate(1-)  (intracellular)
   Genes: RSP_0763 or RSP_3439 or MetaCyc_GJAS_3567_MONOMER or MetaCyc_GJAS_2434_MONOMER

15. L-Alanine:2-oxoglutarate aminotransferase, EC 2.6.1.2
   pyruvate + L-glutamate <-> 2-oxoglutarate + L-alanine zwitterion  (intracellular)
   Genes: RSP_0245 or RSP_0723 or RSP_0763 or RSP_3439

16. phosphate:oxaloacetate carboxy-lyase (adding phosphate;phosphoenolpyruvate-forming), EC 4.1.1.31
   H(+) + oxaloacetate + phosphate <-> CO(2) + H2O + phosphoenolpyruvate  (intracellular)
   Genes: RSP_1680

17. 3-phospho-D-glycerate carboxy-lyase (dimerizing; D-ribulose-1,5-bisphosphate-forming), EC 4.1.1.39
   2 H(+) + 2 3-phospho-D-glycerate <-> D-ribulose 1,5-bisphosphate(4-) + CO(2) + H2O  (intracellular)
   Genes: RSP_1281 or RSP_1282 or RSP_3271 or MetaCyc_GJAS_3400_MONOMER or MetaCyc_GJAS_2962_MONOMER or MetaCyc_GJAS_2963_MONOMER

18. ATP:pyruvate,phosphate phosphotransferase, EC 2.7.9.1
   pyruvate + ATP + phosphate <-> H(+) + diphosphate(3-) + AMP + phosphoenolpyruvate  (intracellular)
   Genes: RSP_1859 or MetaCyc_GJAS_453_MONOMER

19. (S)-malate:NADP+ oxidoreductase, EC 1.1.1.299, 1.1.1.82
   H(+) + oxaloacetate + NADPH <-> NADP(+) + (S)-malate  (intracellular)
   Genes: RSP_0968

20. D-Fructose-1,6-bisphosphate 1-phosphohydrolase, EC 3.1.3.11
   H2O + D-fructofuranose 1,6-bisphosphate(4-) <-> beta-D-fructofuranose 6-phosphate(2-) + phosphate  (intracellular)
   Genes: RSP_0404 or RSP_1285 or RSP_3266 or RSP_2334 or MetaCyc_GJAS_3395_MONOMER or MetaCyc_GJAS_2063_MONOMER or MetaCyc_GJAS_2966_MONOMER

21. Sedoheptulose 1,7-bisphosphate D-glyceraldehyde-3-phosphate-lyase, EC 4.1.2.-, 4.1.2.13
   D-erythrose 4-phosphate(2-) + glycerone phosphate <-> sedoheptulose 1,7-bisphosphate(4-)  (intracellular)
   Genes: RSP_1283 or RSP_3270 or RSP_4045 or MetaCyc_GJAS_2964_MONOMER

22. Sedoheptulose 1,7-bisphosphate 1-phosphohydrolase, EC 3.1.3.11, 3.1.3.37
   sedoheptulose 7-phosphate(2-) + phosphate <-> sedoheptulose 1,7-bisphosphate(4-) + H2O  (intracellular)
   Genes: MetaCyc_GJAS_2063_MONOMER

23. ATP:3-phospho-D-glycerate 1-phosphotransferase, EC 2.7.2.3
   3-phosphonato-D-glyceroyl phosphate(4-) + ADP <-> 3-phospho-D-glycerate + ATP  (intracellular)
   Genes: RSP_4044 or MetaCyc_GJAS_1107_MONOMER

Genes: RSP_1283, RSP_3270, RSP_4045, MetaCyc_GJAS_3148_MONOMER, MetaCyc_GJAS_3399_MONOMER, MetaCyc_GJAS_1106_MONOMER, MetaCyc_GJAS_2964_MONOMER, RSP_2959, RSP_3269, RSP_4211, MetaCyc_GJAS_3398_MONOMER, MetaCyc_GJAS_1587_MONOMER, MetaCyc_GJAS_4302_MONOMER, RSP_1947, MetaCyc_GJAS_545_MONOMER, RSP_0404, RSP_1285, RSP_3266, RSP_2334, MetaCyc_GJAS_3395_MONOMER, MetaCyc_GJAS_2063_MONOMER, MetaCyc_GJAS_2966_MONOMER, RSP_4044, MetaCyc_GJAS_1107_MONOMER, RSP_1680, MetaCyc_GJAS_271_MONOMER, RSP_0968, MetaCyc_GJAS_2645_MONOMER, RSP_2956, RSP_3268, MetaCyc_GJAS_3397_MONOMER, MetaCyc_GJAS_1584_MONOMER, RSP_0359, MetaCyc_GJAS_2018_MONOMER, RSP_2864, MetaCyc_GJAS_1411_MONOMER, RSP_0763, RSP_3439, MetaCyc_GJAS_3567_MONOMER, MetaCyc_GJAS_2434_MONOMER, RSP_1859, MetaCyc_GJAS_453_MONOMER, RSP_1217, RSP_1593, MetaCyc_GJAS_2898_MONOMER, RSP_1284, RSP_3267, MetaCyc_GJAS_3396_MONOMER, MetaCyc_GJAS_2965_MONOMER, RSP_1281, RSP_1282, RSP_3271, MetaCyc_GJAS_3400_MONOMER, MetaCyc_GJAS_2962_MONOMER, MetaCyc_GJAS_2963_MONOMER, MetaCyc_GJAS_178_MONOMER, RSP_0245, RSP_0723

Subsystem: Carbon fixation in photosynthetic organisms